Butanoate metabolism in Weissella cibaria
Subsystem of 137591.34 (emmamglass/ProbioticsAndWomensHealth), a genome-scale metabolic model of Weissella cibaria. It holds 8 reactions and 6 genes.
The model file names no subsystems; reactions are grouped by the subsystem or pathway that their identifiers have in BiGG, VMH, KEGG or MetaCyc, so a group may be only a fragment of its pathway.
Identifiers like wcb:AO080_11005 are KEGG genes, often of other species, which seem to stand in for this genome's matching genes.

1. (S,S)-Butane-2,3-diol:NAD+ oxidoreductase, EC 1.1.1.76
   (S,S)-2,3-Butanediol + NAD ⇌ NADH + H+ + ACTN  (cytosol)
   Genes: wcb:AO080_11005 or wcb:AO080_01205

2. Acetoin:NAD+ oxidoreductase, EC 1.1.1.-, 1.1.1.304, 1.1.1.5
   ACTN + NAD ⇌ DTYL + NADH + H+  (cytosol)
   Genes: wcb:AO080_11005 or wcb:AO080_01205

3. (R)-Acetoin:NAD+ oxidoreductase, EC 1.1.1.303
   (-)-acetoin + NAD ⇌ NADH + H+ + DTYL  (cytosol)
   Genes: wcb:AO080_11005 or wcb:AO080_01205

4. (R,R)-Butane-2,3-diol:NAD+ oxidoreductase, EC 1.1.1.4
   BDOH + NAD ⇌ NADH + H+ + ACTN  (cytosol)
   Genes: wcb:AO080_11005 or wcb:AO080_01205

5. rxn02527, EC 1.1.1.-
   Butanal + NADH + H+ ⇌ n-Butanol + NAD  (cytosol)
   Genes: wcb:AO080_03515

6. ENZRXN-201-RXN, EC 1.1.1.-
   NADPH + H+ + Butanal ⇌ NADP + n-Butanol  (cytosol)
   Genes: wcb:AO080_03515

7. (S)-2-Hydroxy-2-Methyl-3-Oxobutanoate Carboxy-Lyase, EC 4.1.1.5
   H+ + (2S)-2-hydroxy-2-methyl-3-oxobutanoate → CO2 + (-)-acetoin  (cytosol)
   Genes: wcb:AO080_04355 or wcb:AO080_07135

8. butanal dehydrogenase, EC 1.2.1.10, 1.2.1.57, 1.2.1.87
   NAD + CoA + Butanal ⇌ Butyryl-CoA + NADH + H+  (cytosol)
   Genes: wcb:AO080_03240

Genes: wcb:AO080_11005, wcb:AO080_01205, wcb:AO080_03515, wcb:AO080_04355, wcb:AO080_07135, wcb:AO080_03240